Model Exported from COBRA Toolbox (emilpaulitz/PCM): MetaCyc:thiamine diphosphate biosynthesis IV (eukaryotes)
Organism: an organism or community that the file does not name
4 reactions and 1 gene.

- 4-Amino-5-hydroxymethyl-2-methylpyrimidine diphosphate + 2-(2-Carboxy-4-methylthiazol-5-yl)ethyl phosphate <-> CO2, carbon dioxide + Diphosphate, Pyrophosphate + H+, proton + Thiamin monophosphate in the chloroplast. 2-methyl-4-amino-5-hydroxymethylpyrimidine-diphosphate:2-(2-carboxy-4-methylthiazol-5-yl)ethyl phosphate 2-methyl-4-aminopyrimidine-5-methenyltransferase (EC 2.5.1.3), encoded by At1g22940.
- H+, proton + 4-Amino-5-hydroxymethyl-2-methylpyrimidine diphosphate + 4-Methyl-5-(2-phosphooxyethyl)thiazole -> Diphosphate, Pyrophosphate + Thiamin monophosphate in the chloroplast. 2-methyl-4-amino-5-hydroxymethylpyrimidine-diphosphate:4-methyl-5-(2-phosphoethyl)-thiazole 2-methyl-4-aminopyridine-5-methenyltransferase (EC 2.5.1.3), encoded by At1g22940. Imported from aragem model, gpr from Uniprot
- H2O, water + Thiamin monophosphate -> Orthophosphate + Thiamine in the chloroplast. thiamin monophosphate phosphohydrolase (EC 3.1.3.1, 3.1.3.100, 3.1.3.2), no gene assigned. Imported from aragem model, gpr from Uniprot
- Adenosine 5-triphosphate + Thiamine -> Adenosine 5-monophosphate + ThPP, Thiamine pyrophosphate + H+, proton in the chloroplast. ATP:thiamine diphosphotransferase (EC 2.7.6.2), no gene assigned. Evidence and GPR from Uniprot or BRENDA